Cardiolipin Biosynthesis CL(18:1(9Z)/16:1(9Z)/20:3(11Z,14Z,17Z)/22:6(4Z,7Z,10Z,13Z,16Z,19Z)) (SMP0291786)

Organism: Mus musculus
Category: Metabolite Pathway / Metabolic

Reactions among these elements
1. Dihydroxyacetone phosphate + NADH => Glycerol 3-phosphate + NAD; catalysed by Glycerol-3-phosphate dehydrogenase [NAD(+)], cytoplasmic (Gpd1)
2. Oleoyl-CoA + Glycerol 3-phosphate => Coenzyme A + LysoPA(18:1(9Z)/0:0); catalysed by Glycerol-3-phosphate acyltransferase (Gpam), glycerol-3-phosphate acyltransferase
3. LysoPA(18:1(9Z)/0:0) + Palmitoleyl-CoA => PA(18:1(9Z)/16:1(9Z)) + Coenzyme A; catalysed by 1-Acyl-sn-glycerol-3-phosphate acyltransferase epsilon (Agpat5)
4. Cytidine triphosphate + PA(18:1(9Z)/16:1(9Z)) => Pyrophosphate + CDP-DG(18:1(9Z)/16:1(9Z)); catalysed by Phosphatidate cytidylyltransferase 2 (Cds2)
5. CDP-DG(18:1(9Z)/16:1(9Z)) + Glycerol 3-phosphate => PGP(18:1(9Z)/16:1(9Z)) + Cytidine monophosphate; catalysed by CDP-diacylglycerol--glycerol-3-phosphate 3-phosphatidyltransferase, mitochondrial (Pgs1)

Proteins
Glycerol-3-phosphate dehydrogenase [NAD(+)], cytoplasmic (Gpd1, P13707); Glycerol-3-phosphate dehydrogenase [NAD(+)], cytoplasmic (Gpd1, Q5DTS5); 1-Acyl-sn-glycerol-3-phosphate acyltransferase epsilon (Agpat5, Q9D1E8); 1-acyl-sn-glycerol-3-phosphate acyltransferase epsilon (Agpat5, Q8CGN6); Phosphatidate cytidylyltransferase 2 (Cds2, Q99L43); Phosphatidate cytidylyltransferase 2 (Cds2, Q6NSU1); CDP-diacylglycerol--glycerol-3-phosphate 3-phosphatidyltransferase, mitochondrial (Pgs1, Q8BHF7); CDP-diacylglycerol--glycerol-3-phosphate 3-phosphatidyltransferase, mitochondrial (Pgs1, Q8R4R7); Phosphatidylglycerophosphatase and protein-tyrosine phosphatase 1 (Ptpmt1, Q66GT5); Phosphatidylglycerophosphatase and protein-tyrosine phosphatase 1 (Ptpmt1, Q9D622); Glycerol-3-phosphate acyltransferase; Cardiolipin synthase

Genes in the diagram
Gpam, Crls1

Metabolites
CDP-DG(18:1(9Z)/16:1(9Z)); Coenzyme A; Cytidine monophosphate; Cytidine triphosphate; Dihydroxyacetone phosphate; Glycerol 3-phosphate; Hydrogen Ion; LysoPA(18:1(9Z)/0:0); NAD; NADH; Oleoyl-CoA; PA(18:1(9Z)/16:1(9Z)); Palmitoleyl-CoA; PG(16:0/16:0); PGP(18:1(9Z)/16:1(9Z)); Phosphate; Pyrophosphate; Water

Description
Cardiolipin (CL) is an important component of the inner mitochondrial membrane where it constitutes about 20% of the total lipid composition. It is essential for the optimal function of numerous enzymes that are involved in mitochondrial energy metabolism (Wikipedia). Cardiolipin biosynthesis occurs mainly in the mitochondria, but there also exists an alternative synthesis route for CDP-diacylglycerol that takes place in the endoplasmic reticulum. This second route may supplement this pathway. All membrane-localized enzymes are coloured dark green in the image. First, dihydroxyacetone phosphate (or glycerone phosphate) from glycolysis is used by the cytosolic enzyme glycerol-3-phosphate dehydrogenase [NAD(+)] to synthesize sn-glycerol 3-phosphate. Second, the mitochondrial outer membrane enzyme glycerol-3-phosphate acyltransferase esterifies an acyl-group to the sn-1 position of sn-glycerol 3-phosphate to form 1-acyl-sn-glycerol 3-phosphate (lysophosphatidic acid or LPA). Third, the enzyme 1-acyl-sn-glycerol-3-phosphate acyltransferase converts LPA into phosphatidic acid (PA or 1,2-diacyl-sn-glycerol 3-phosphate) by esterifying an acyl-group to the sn-2 position of the glycerol backbone. PA is then transferred to the inner mitochondrial membrane to continue cardiolipin synthesis. Fourth, magnesium-dependent phosphatidate cytidylyltransferase catalyzes the conversion of PA into CDP-diacylglycerol. Fifth, CDP-diacylglycerol--glycerol-3-phosphate 3-phosphatidyltransferase synthesizes phosphatidylglycerophosphate (PGP). Sixth, phosphatidylglycerophosphatase and protein-tyrosine phosphatase dephosphorylates PGP to form phosphatidylglycerol (PG). Last, cardiolipin synthase catalyzes the synthesis of cardiolipin by transferring a phosphatidyl group from a second CDP-diacylglycerol to PG. It requires a divalent metal cation cofactor.

References
PMID 3027100, PMID 3755721, PMID 3015943, PMID 1721057, PMID 16682971, PMID 16141072